645512.3 (emmamglass/ProbioticsAndWomensHealth): genome-scale metabolic model of Jonquetella anthropi E3_33 E1
File 645512.3.sbml in the GitHub repository emmamglass/ProbioticsAndWomensHealth.

The model has 846 reactions, 934 metabolites and 538 genes. Metabolites by compartment: cytosol 885, extracellular 49.
The model file names no subsystems; reactions are grouped by the subsystem or pathway that their identifiers have in BiGG, VMH, KEGG or MetaCyc, so a group may be only a fragment of its pathway.

Subsystems (reactions, genes):
- Reactions with no subsystem: 81, 50
- Purine metabolism: 67, 65
- Pyrimidine metabolism: 54, 39
- Exchange and demand reactions: 50, 0
- Transport: 43, 0
- Porphyrin and chlorophyll metabolism: 36, 33
- Fatty acid biosynthesis: 34, 8
- Glycine, serine and threonine metabolism: 23, 29
- Glycolysis / Gluconeogenesis: 17, 26
- Glycerophospholipid metabolism: 17, 13
- Arginine and proline metabolism: 17, 26
- Cysteine and methionine metabolism: 16, 20
- Ubiquinone and other terpenoid-quinone biosynthesis: 15, 12
- Alanine, aspartate and glutamate metabolism: 14, 18
- Nicotinate and nicotinamide metabolism: 14, 13
- Valine, leucine and isoleucine degradation: 13, 7
- Terpenoid backbone biosynthesis: 13, 11
- Pentose phosphate pathway: 12, 16
- Lipopolysaccharide biosynthesis: 12, 19
- Methane metabolism: 12, 16
- Lysine biosynthesis: 11, 15
- Pantothenate and CoA biosynthesis: 11, 8
- Amino sugar and nucleotide sugar metabolism: 11, 9
- Peptidoglycan biosynthesis: 8, 8
- Drug metabolism - other enzymes: 8, 9
- Folate biosynthesis: 8, 5
- Riboflavin metabolism: 8, 6
- Selenocompound metabolism: 8, 18
- One carbon pool by folate: 8, 10
- Fructose and mannose metabolism: 8, 8
- Tryptophan metabolism: 8, 9
- Phenylalanine, tyrosine and tryptophan biosynthesis: 7, 9
- Tyrosine metabolism: 7, 3
- Galactose metabolism: 7, 2
- Glyoxylate and dicarboxylate metabolism: 6, 14
- Nitrogen metabolism: 6, 7
- Thiamine metabolism: 6, 6
- Pyruvate metabolism: 6, 9
- Butanoate metabolism: 6, 8
- Fluorobenzoate degradation: 6, 2
- Starch and sucrose metabolism: 6, 3
- D-Glutamine and D-glutamate metabolism: 5, 4
- Aminobenzoate degradation: 5, 9
- Glutathione metabolism: 5, 3
- Histidine metabolism: 4, 9
- Benzoate degradation: 4, 6
- Phenylalanine metabolism: 4, 21
- Xylene degradation: 4, 1
- Vitamin B6 metabolism: 4, 4
- Propanoate metabolism: 4, 7
- Cyanoamino acid metabolism: 3, 3
- Drug metabolism - cytochrome P450: 3, 2
- Biotin metabolism: 2, 2
- Carbon fixation in photosynthetic organisms: 2, 5
- Citrate cycle (TCA cycle): 2, 4
- Aminoacyl-tRNA biosynthesis: 2, 3
- Inositol phosphate metabolism: 2, 2
- Taurine and hypotaurine metabolism: 2, 4
- Chloroalkane and chloroalkene degradation: 2, 4
- Naphthalene degradation: 2, 2
- Fatty Acid Degradation: 2, 3
- Lipoic acid metabolism: 2, 1
- Styrene degradation: 2, 4
- Toluene degradation: 2, 1
- Butirosin and neomycin biosynthesis: 2, 3
- Sulfur metabolism: 2, 2
- Valine, leucine and isoleucine biosynthesis: 2, 1
- pyoverdine I biosynthesis: 2, 0
- capsaicin biosynthesis: 2, 0
- pyruvate fermentation to acetate and lactate I: 1, 2
- superpathway of cytosolic glycolysis (plants), pyruvate dehydrogenase and TCA cycle: 1, 1
- molybdenum cofactor biosynthesis: 1, 3
- Polycyclic aromatic hydrocarbon degradation: 1, 1
- S-methyl-5'-thioadenosine degradation III: 1, 4
- Biosynthesis of ansamycins: 1, 4
- Lysine degradation: 1, 2
- Sphingolipid metabolism: 1, 1
- Steroid hormone biosynthesis: 1, 1
- beta-Alanine metabolism: 1, 1
- D-Alanine metabolism: 1, 1
- Metabolism of xenobiotics by cytochrome P450: 1, 2
- Retinol metabolism: 1, 2
- Streptomycin biosynthesis: 1, 3
- Biosynthesis of unsaturated fatty acids: 1, 1
- Chlorocyclohexane and chlorobenzene degradation: 1, 1
- Fatty acid elongation: 1, 1
- Pentose and glucuronate interconversions: 1, 1
- Limonene and pinene degradation: 1, 1
- Caprolactam degradation: 1, 1
- Kdo transfer to lipid IVA III (Chlamydia): 1, 1
- Ascorbate and aldarate metabolism: 1, 1
- citrate lyase activation: 1, 1
- Penicillin and cephalosporin biosynthesis: 1, 1
- superpathway of (Kdo)2-lipid A biosynthesis: 1, 1
- Biosynthesis of vancomycin group antibiotics: 1, 1
- Polyketide sugar unit biosynthesis: 1, 1
- enterobacterial common antigen biosynthesis: 1, 1
- Bisphenol degradation: 1, 0
- nitrate reduction I (denitrification): 1, 0
- 4-aminophenol degradation: 1, 0
- sucrose degradation II (sucrose synthase): 1, 0
- Glycerolipid metabolism: 1, 0
- iron reduction and absorption: 1, 0
- L-methionine biosynthesis IV (archaea): 1, 0
- L-leucine degradation I: 1, 0
- Carbon fixation pathways in prokaryotes: 1, 0
- L-lysine biosynthesis I: 1, 0
- rubber biosynthesis: 1, 0
- Monoterpenoid biosynthesis: 1, 0
- nitrite-dependent anaerobic methane oxidation: 1, 0
- mevalonate pathway II (archaea): 1, 0
- poly(ribitol phosphate) wall teichoic acid biosynthesis I (B. subtilis): 1, 0
- nitrate reduction V (assimilatory): 1, 0
- nitrogen fixation II (flavodoxin): 1, 0
- 1,3-propanediol biosynthesis (engineered): 1, 0
- cellulose degradation I (cellulosome): 1, 0

Biomass reaction Biomass Reaction: 0.4 Protein biosynthesis + 0.15 RNA transcription + 0.05 DNA replication + 0.05 Lipid + 0.2 Cell Wall polymer + 0.2 Cofactor Pool + 20 H2O + 20 ATP => Biomass + 20 ADP + 20 Phosphate